Fructose and mannose metabolism in Staphylococcus aureus 08BA02176
Subsystem of AGORA2 Staphylococcus aureus 08BA02176, a genome-scale metabolic model of Staphylococcus aureus 08BA02176, version 2.01. It holds 6 reactions and 6 genes.

1. D-Fructose 1-Phosphate D-Glyceraldehyde-3-Phosphate-Lyase, EC 4.1.2.13
   D-Fructose 1-phosphate <=> Dihydroxyacetone phosphate + D-Glyceraldehyde  (cytosol)
   Genes: C248_RS10725

2. Hexokinase (D-Mannose:ATP), EC 2.7.1.1, 2.7.1.7
   ATP + D-Mannose => ADP + H+ + D-Mannose 6-phosphate  (cytosol)

3. Mannose-6-Phosphate Isomerase, EC 5.3.1.8
   D-Mannose 6-phosphate <=> D-Fructose 6-phosphate  (cytosol)
   Genes: C248_RS13550 or C248_RS10825

4. mannitol-1-phosphate 5-dehydrogenase, EC 1.1.1.17
   D-Mannitol 1-phosphate + NAD+ <=> D-Fructose 6-phosphate + H+ + NADH  (cytosol)
   Genes: C248_RS10960

5. Phosphomannomutase, EC 5.4.2.8
   D-Mannose 1-phosphate <=> D-Mannose 6-phosphate  (cytosol)
   Genes: C248_RS12755

6. Hexokinase (D-Fructose:ATP), EC 2.7.1.1, 2.7.1.4
   ATP + D-Fructose => ADP + D-Fructose 6-phosphate + H+  (cytosol)
   Genes: C248_RS10240

Genes: C248_RS10725, C248_RS10240, C248_RS10960, C248_RS13550, C248_RS10825, C248_RS12755